SRR9220565.asm1 (Gibbons-Lab/2021_microbiome_course_data): Aromatic Compounds Degradation, Toluene Pathway
Organism: an organism or community that the file does not name
10 reactions and 1 gene.
The model file names no subsystems; reactions are grouped by the subsystem or pathway that their identifiers have in BiGG, VMH, KEGG or MetaCyc, so a group may be only a fragment of its pathway.

- H+ + NADH + O2 + P-methyltoluene => 4-methylbenzyl alcohol + H2O + NAD+ in the cytosol. Toluene monooxygenase  pWW0 (EC 1.14.13.-), no gene assigned. KEGG R05288; MetaNetX MNXR103354.
- 4-methylbenzyl alcohol + NAD+ => P-methylbenzaldehyde + H+ + NADH in the cytosol. Benzyl alcohol dehydrogenase (EC 1.1.1.21, 1.1.1.90), no gene assigned. KEGG R05282; MetaNetX MNXR95030.
- P-methylbenzaldehyde + H2O + NAD+ => 2 H+ + NADH + P-toluate in the cytosol. Benzaldehyde dehydrogenase (EC 1.2.1.28, 1.2.1.3, 1.2.1.7), no gene assigned. MetaNetX MNXR95031.
- H+ + NADH + O2 + P-toluate => Cis-1,2-Dihydroxy-4-methylcyclohexa-3,5-diene-1-carboxylate + NAD+ in the cytosol. Benzoate 1 2 dioxygenase (EC 1.14.12.-, 1.14.12.10), no gene assigned. KEGG R05290; MetaNetX MNXR103333.
- Cis-1,2-Dihydroxy-4-methylcyclohexa-3,5-diene-1-carboxylate + NAD+ => 4-Methylcatechol + CO2 + NADH in the cytosol. 1 2 dihydrodihydroxybenzoate dehydrogenase (EC 1.3.1.67), no gene assigned. Rhea 24228, 24229; KEGG R05292; MetaNetX MNXR97355.
- 4-Methylcatechol + O2 => H+ + 2-Hydroxy-5-methyl-cis,cis-muconic semialdehyde in the cytosol. Catechol 2 3 dioxygenase (EC 1.13.11.2), no gene assigned. KEGG R05295; MetaNetX MNXR95032.
- H2O + 2-Hydroxy-5-methyl-cis,cis-muconic semialdehyde => 2-Hydroxy-cis-hex-2,4-dienoate + Formate + H+ in the cytosol. 2 hydroxymuconic semi aldehyde  p xylene (EC 3.7.1.9), no gene assigned. KEGG R05865; MetaNetX MNXR138520.
- 2-Hydroxy-cis-hex-2,4-dienoate + H2O => 4-Hydroxy-2-oxohexanoic acid in the cytosol. 2 oxopent 4 enoate hydratase p xylene (EC 4.2.1.132, 4.2.1.80), no gene assigned. KEGG R05864; MetaNetX MNXR138673.
- 4-Hydroxy-2-oxohexanoic acid => Propanal + Pyruvate in the cytosol. 4-hydroxy-2-oxopentanoate aldolase(p-xylene) (EC 4.1.2.n4, 4.1.3.39, 4.1.3.43), encoded by k141_89_17. KEGG R05298; MetaNetX MNXR100680.
- H+ + NADH + O2 + Toluene => Benzyl alcohol + H2O + NAD+ in the cytosol. Toluene monooxygenase  pWW0 (EC 1.14.13, 1.14.13.), no gene assigned. MetaNetX MNXR105230.